SRR9220659.asm1 (Gibbons-Lab/2021_microbiome_course_data): Channel-type facilitator
Organism: an organism or community that the file does not name
3 reactions and 10 genes.
The model file names no subsystems; reactions are grouped by the subsystem or pathway that their identifiers have in BiGG, VMH, KEGG or MetaCyc, so a group may be only a fragment of its pathway.

reaction | equation | compartment | EC | gene rule | PMID
Kt3r: Potassium transport out via proton antiport | H+ [extracellular space] + Potassium [cytosol] => H+ [cytosol] + Potassium [extracellular space] | several | - | k141_155_106 | -
NARK: Nitrite transport, extracellular | Nitrite [cytosol] <=> Nitrite [extracellular space] | several | - | k141_213_106 or k141_35_11 or k141_38_182 or k141_43_184 or k141_50_108 | -
r2465_1: Cation Diffusion Facilitator (Cdf) Tcdb:2.A.4.2.3 | Zinc [extracellular space] => Zinc [cytosol] | several | - | k141_111_35 or k141_43_12 or k141_63_33 or k141_89_81 | -